One subsystem of Path2Models BMID000000141454, a genome-scale metabolic model of Kitasatospora setae (strain ATCC 33774 / DSM 43861 / JCM 3304 / KCC A-0304 / NBRC 14216 / KM-6054): 2 reactions and 3 genes.
The model assigns no subsystems; reactions are grouped by the KEGG pathway of their KEGG reaction, so a group may be only a fragment of its pathway. Arrows are two-way because the pipeline did not curate directions.

1. Linoleoyl-CoA,hydrogen-donor:oxygen oxidoreductase, EC 1.14.19.-, 1.14.19.3
   2 H2O + gamma-linolenate + an oxidized electron acceptor <-> AH2 + linoleate + dioxygen  (intracellular)
   Genes: MetaCyc_GJFD_2737_MONOMER or MetaCyc_GJFD_4640_MONOMER

2. 12(13)-EpOME hydrolase, EC 3.3.2.-
   H2O + (+)-vernolate <-> (9Z)-12,13-dihydroxyoctadeca-9-enoate  (intracellular)
   Genes: MetaCyc_GJFD_199_MONOMER

Genes: MetaCyc_GJFD_2737_MONOMER, MetaCyc_GJFD_4640_MONOMER, MetaCyc_GJFD_199_MONOMER

Subsystem: Linoleic acid metabolism